Model Exported from COBRA Toolbox (Apolinario8/UC_projeto): beta-Alanine metabolism
Organism: an organism or community that the file does not name
6 reactions and 7 genes.
The model file names no subsystems; reactions are grouped by the subsystem or pathway that their identifiers have in BiGG, VMH, KEGG or MetaCyc, so a group may be only a fragment of its pathway.

- 5-Methylthioadenosine + H+ + Spermine <=> S-Adenosylmethioninamine + Spermidine in the chloroplast. S-adenosylmethioninamine:spermidine 3-aminopropyltransferase (EC 2.5.1.16, 2.5.1.22), encoded by COBRAProtein107.
- H2O + O2 + Spermidine => 1,3-Diaminopropane + 4-Aminobutanal + Hydrogen peroxide in the chloroplast. spermidine dehydrogenase, encoded by COBRAProtein112.
- 1,3-Diaminopropane + H2O + O2 => beta-Aminopropion aldehyde + Hydrogen peroxide + Ammonium in the chloroplast. primary-amine oxidase, encoded by COBRAProtein109.
- beta-Aminopropion aldehyde + H2O + NAD+ => beta-Alanine + 2 H+ + NADH in the chloroplast. 3-aminopropanal:NAD+ oxidoreductase, encoded by COBRAProtein105 or COBRAProtein106.
- Anserine + H2O => beta-Alanine + N(pai)-Methyl-L-histidine in the cytoplasm. beta-Alanine dipeptidase (EC 3.4.13.20, 3.4.13.5), encoded by COBRAProtein108.
- L-Carnosine + H2O => beta-Alanine + L-Histidine in the chloroplast. Histidine dipeptidase, encoded by COBRAProtein87.

Genes: COBRAProtein105, COBRAProtein106, COBRAProtein107, COBRAProtein108, COBRAProtein87, COBRAProtein109, COBRAProtein112